Generated by homology with MetaCyc database (JunGeng/Microbiota-D3), a genome-scale metabolic model of an organism or community that the file does not name: subsystems with one or two reactions (part 4 of 4)

1. nicotinate-nucleotide--5-methoxybenzimidazole phosphoribosyltransferase, EC 2.4.2.21
   5-methoxybenzimidazole + beta-nicotinate D-ribonucleotide → 5-methoxybenzimidazole ribotide phosphate + nicotinate + H+  (system)
   Genes: WP_024854406.1
   Evidence: PMID 26246619
Subsystem: 5-methoxybenzimidazolyl adenosylcobamide biosynthesis from adenosylcobinamide-GDP

1. asparagine synthetase;L-aspartate:L-glutamine amido-ligase (AMP-forming), EC 6.3.5.4
   ATP + L-glutamine + L-aspartate + H2O → AMP + L-asparagine + L-glutamate + diphosphate + H+  (system)
   Genes: WP_024853162.1
Subsystem: L-asparagine biosynthesis I

1. NADPH-dependent methylglyoxal reductase;methylglyoxal reductase (NADPH-dependent), EC 1.1.1.283
   methylglyoxal + NADPH + H+ → (S)-lactaldehyde + NADP+  (system)
   Genes: WP_024852519.1 or WP_024854227.1
Subsystem: methylglyoxal degradation IV

1. NADPH-dependent methylglyoxal reductase;methylglyoxal reductase (NADPH-dependent), EC 1.1.1.283
   methylglyoxal + NADPH + H+ → (S)-lactaldehyde + NADP+  (system)
   Genes: WP_024852519.1 or WP_024854227.1
Subsystem: methylglyoxal degradation V

1. demethyl-phosphinothricin N-acetyltransferase, EC 2.3.1.183
   acetyl-CoA + demethyl-L-phosphinothricin → CoA + N-acetyldemethyl-L-phosphinothricin + H+  (system)
   Genes: WP_024852395.1
   Evidence: PMID 19516340
2. 2-phosphinomethylmalate synthase, EC 2.3.3.18
   3-(hydroxyphosphinoyl)pyruvate + acetyl-CoA + H2O → CoA + 2-(phosphonoylmethyl)malate + H+  (system)
   Genes: WP_024852487.1
Subsystem: phosalacine biosynthesis

1. demethyl-phosphinothricin N-acetyltransferase, EC 2.3.1.183
   acetyl-CoA + demethyl-L-phosphinothricin → CoA + N-acetyldemethyl-L-phosphinothricin + H+  (system)
   Genes: WP_024852395.1
   Evidence: PMID 19516340
2. 2-phosphinomethylmalate synthase, EC 2.3.3.18
   3-(hydroxyphosphinoyl)pyruvate + acetyl-CoA + H2O → CoA + 2-(phosphonoylmethyl)malate + H+  (system)
   Genes: WP_024852487.1
Subsystem: phosphinothricin tripeptide biosynthesis

1. Glc2Man9GlcNAc2 alpha-1,3-glucosidase, EC 3.2.1.207
   Glc2Man9GlcNAc2-proteins + H2O → alpha-D-glucopyranose + GlcMan9GlcNAc2-proteins  (system)
   Genes: WP_024853112.1 or WP_024853114.1
2. Glc1Man9GlcNAc2 alpha-1,3-glucosidase, EC 3.2.1.207
   GlcMan9GlcNAc2-proteins + H2O → alpha-D-glucopyranose + Man9GlcNAc2-proteins  (system)
   Genes: WP_024853112.1 or WP_024853114.1
Subsystem: protein N-glycosylation processing phase (plants and animals)

1. Glc2Man9GlcNAc2 alpha-1,3-glucosidase, EC 3.2.1.207
   Glc2Man9GlcNAc2-proteins + H2O → alpha-D-glucopyranose + GlcMan9GlcNAc2-proteins  (system)
   Genes: WP_024853112.1 or WP_024853114.1
2. Glc1Man9GlcNAc2 alpha-1,3-glucosidase, EC 3.2.1.207
   GlcMan9GlcNAc2-proteins + H2O → alpha-D-glucopyranose + Man9GlcNAc2-proteins  (system)
   Genes: WP_024853112.1 or WP_024853114.1
Subsystem: protein N-glycosylation processing phase (yeast)

1. 3-phenyl-2-oxopropanoate reductase, EC 1.1.1.110
   NADH + 3-phenyl-2-oxopropanoate + H+ → (R)-3-(phenyl)lactate + NAD+  (system)
   Genes: WP_024852819.1
   Evidence: PMID 18566668
Subsystem: L-phenylalanine degradation IV (mammalian, via side chain)

1. 3-phenyl-2-oxopropanoate reductase, EC 1.1.1.110
   NADH + 3-phenyl-2-oxopropanoate + H+ → (R)-3-(phenyl)lactate + NAD+  (system)
   Genes: WP_024852819.1
   Evidence: PMID 18566668
Subsystem: L-phenylalanine degradation VI (Stickland reaction)

1. cellobiose beta-glucosidase, EC 3.2.1.21
   beta-D-cellobiose + H2O → 2 D-Glucose  (system)
   Genes: WP_024852826.1
Subsystem: cellulose degradation II (fungi)

1. acetyl donor transporter
   →
   Genes: WP_024854242.1
Subsystem: alginate biosynthesis II (bacterial)

1. indole acetaldehyde reductase, EC 1.1.1.2
   (indol-3-yl)acetaldehyde + NADPH + H+ → indole-3-ethanol + NADP+  (system)
   Genes: WP_024853092.1
Subsystem: L-tryptophan degradation X (mammalian, via tryptamine)

1. 3-dehydro-4-phospho-D-erythronate decarboxylase, EC 4.1.1.104
   3-dehydro-4-phospho-D-erythronate + H+ → CO2 + glycerone phosphate  (system)
   Genes: WP_022038540.1
Subsystem: D-erythronate degradation I

1. 3-dehydro-4-phospho-D-erythronate decarboxylase, EC 4.1.1.104
   3-dehydro-4-phospho-D-erythronate + H+ → CO2 + glycerone phosphate  (system)
   Genes: WP_022038540.1
Subsystem: D-erythronate degradation II

1. 3-dehydro-4-phospho-D-threonate decarboxylase, EC 4.1.1.104
   3-dehydro-4-phospho-L-erythronate + H+ → CO2 + glycerone phosphate  (system)
   Genes: WP_022038540.1
Subsystem: D-threonate degradation

1. 3-dehydro-4-phospho-D-threonate decarboxylase, EC 4.1.1.104
   3-dehydro-4-phospho-L-erythronate + H+ → CO2 + glycerone phosphate  (system)
   Genes: WP_022038540.1
Subsystem: L-threonate degradation

1. teichoic acid transporter
   ATP + H2O → ADP + H+ + phosphate  (system)
   Genes: WP_022037958.1
Subsystem: poly(ribitol phosphate) wall teichoic acid biosynthesis I (B. subtilis)

1. polyisoprenyl-teichoic acid--peptidoglycan teichoic acid transferase
   ditrans,octacis-undecaprenyldiphospho-N-acetyl-(N-acetylglucosaminyl)muramoyl-L-alanyl-gamma-D-isoglutaminyl-L-lysyl-(glycyl)5-D-alanyl-D-alanine + 4-O-[4-O-(D-alanyl)-2-O-(N-acetyl-glucosaminyl)-ribityl phosphate]n-(ribityl)-[di-(2R)-glycerophospho]-N-acetyl-beta-D-mannosaminyl-(1->4)-N-acetyl-alpha-D-glucosaminyl-diphospho-ditrans,octacis-undecaprenol + H2O → di-trans,octa-cis-undecaprenyl phosphate + 2 H+ + Rbo-P-Teichoic-aureus-peptidoglycan + di-trans,octa-cis-undecaprenyl diphosphate  (system)
   Genes: WP_004844488.1 or WP_024852615.1
Subsystem: poly(ribitol phosphate) wall teichoic acid biosynthesis II (S. aureus)

1. L-ribulose-5-phosphate 4-epimerase, EC 5.1.3.4
   L-ribulose 5-phosphate ⇌ D-xylulose 5-phosphate  (system)
   Genes: WP_024854217.1
Subsystem: L-arabinose degradation I

1. 5-amino-6-(5-phospho-D-ribitylamino)uracil phosphatase, EC 3.1.3.104
   5-amino-6-(5-phospho-D-ribitylamino)uracil + H2O → 5-amino-6-(D-ribitylamino)uracil + phosphate  (system)
   Genes: WP_024853891.1 or WP_024854144.1
Subsystem: toxoflavin biosynthesis

1. riboflavin kinase, EC 2.7.1.26
   ATP + riboflavin → ADP + FMN + H+  (system)
   Genes: WP_024854622.1
Subsystem: 5,6-dimethylbenzimidazole biosynthesis I (aerobic)

1. riboflavin kinase, EC 2.7.1.26
   ATP + riboflavin → ADP + FMN + H+  (system)
   Genes: WP_024854622.1
Subsystem: roseoflavin biosynthesis

1. malonamoyl-CoA synthetase
   ATP + L-glutamine + malonyl-CoA + H2O → AMP + malonamoyl-CoA + L-glutamate + diphosphate + H+  (system)
   Genes: WP_024854275.1
Subsystem: 6-methylpretetramide biosynthesis

1. pyridoxal 5'-phosphate synthase, EC 4.3.3.6
   aldehydo-D-ribose 5-phosphate + D-glyceraldehyde 3-phosphate + L-glutamine → L-glutamate + H+ + pyridoxal 5'-phosphate + phosphate + 3 H2O  (system)
   Genes: WP_024853578.1
Subsystem: pyridoxal 5'-phosphate biosynthesis II

1. D-xylulokinase;xylulose kinase;D-xyulokinase;D-xylulose kinase, EC 2.7.1.17
   ATP + D-xylulose → ADP + H+ + D-xylulose 5-phosphate  (system)
   Genes: WP_024853095.1 or WP_024853180.1
Subsystem: D-arabitol degradation

1. D-xylulokinase;xylulose kinase;D-xyulokinase;D-xylulose kinase, EC 2.7.1.17
   ATP + D-xylulose → ADP + H+ + D-xylulose 5-phosphate  (system)
   Genes: WP_024853095.1 or WP_024853180.1
Subsystem: D-xylose degradation I

1. xanthosine phosphorylase;purine nucleoside phosphorylase, EC 2.4.2.1
   phosphate + xanthosine → alpha-D-ribose-1-phosphate + xanthine  (system)
   Genes: WP_024854207.1
   Evidence: PMID 11337031, 12180982
Subsystem: xanthine and xanthosine salvage

1. uracil phosphoribosyltransferase, EC 2.4.2.9
   5-phospho-alpha-D-ribose 1-diphosphate + uracil → diphosphate + UMP  (system)
   Genes: WP_004844168.1
Subsystem: pyrimidine nucleobases salvage I

1. UDP-glucose 4-epimerase;UDP-galactose 4-epimerase;UDP-D-glucose/UDP-D-galactose 4-epimerase;UDP-glucose-4-epimerase, EC 5.1.3.2
   UDP-alpha-D-glucose ⇌ UDP-alpha-D-galactose  (system)
   Genes: WP_004842977.1
Subsystem: UDP-alpha-D-galactose biosynthesis

1. UDP-glucose 4-epimerase;UDP-galactose 4-epimerase;UDP-D-glucose/UDP-D-galactose 4-epimerase;UDP-glucose-4-epimerase, EC 5.1.3.2
   UDP-alpha-D-glucose ⇌ UDP-alpha-D-galactose  (system)
   Genes: WP_004842977.1
Subsystem: colanic acid building blocks biosynthesis

1. tert-butyl formate deformylase
   tert-butyl formate + H2O → tert-butyl alcohol + formate + H+  (system)
   Genes: WP_081741152.1
   Evidence: PMID 23116604
Subsystem: methyl tert-butyl ether degradation

1. UDP-N-acetylglucosamine C4-epimerase;UDP-N-acetylgalactosamine 4-epimerase;UDP-N-acetylglucosamine 4-epimerase;UDP-N-acetylglucosamine 4'-epimerase;UDP-N-acetyl-glucosamine 4-epimerase, EC 5.1.3.7
   UDP-N-acetyl-alpha-D-glucosamine ⇌ UDP-N-acetyl-alpha-D-galactosamine  (system)
   Genes: WP_004842977.1
Subsystem: UDP-N-acetyl-D-galactosamine biosynthesis I

1. UDP-N-acetylglucosamine C4-epimerase;UDP-N-acetylgalactosamine 4-epimerase;UDP-N-acetylglucosamine 4-epimerase;UDP-N-acetylglucosamine 4'-epimerase;UDP-N-acetyl-glucosamine 4-epimerase, EC 5.1.3.7
   UDP-N-acetyl-alpha-D-glucosamine ⇌ UDP-N-acetyl-alpha-D-galactosamine  (system)
   Genes: WP_004842977.1
Subsystem: teichuronic acid biosynthesis (B. subtilis 168)

1. nicotine dehydrogenase, EC 1.5.99.4
   an oxidized electron carrier + (R)-nicotine + H2O → A(H2) + (R)-6-hydroxynicotine  (system)
   Genes: WP_024852838.1
2. nicotine dehydrogenase, EC 1.5.99.4
   an oxidized electron carrier + (S)-nicotine + H2O → (S)-6-hydroxynicotine + A(H2)  (system)
   Genes: WP_024852838.1
Subsystem: nicotine degradation I (pyridine pathway)

1. isopropanol dehydrogenase;propan-2-ol dehydrogenase
   propan-2-ol + NAD+ ⇌ acetone + NADH + H+  (system)
   Genes: WP_009244969.1
Subsystem: propane degradation I

1. isopropanol dehydrogenase;propan-2-ol dehydrogenase
   propan-2-ol + NAD+ ⇌ acetone + NADH + H+  (system)
   Genes: WP_009244969.1
Subsystem: propane degradation II

1. quinolinate synthase, EC 2.5.1.72
   glycerone phosphate + 2-iminosuccinate → phosphate + quinolinate + 2 H2O  (system)
   Genes: WP_024853606.1
Subsystem: NAD de novo biosynthesis I (from aspartate)

1. quinolinate synthase, EC 2.5.1.72
   glycerone phosphate + 2-iminosuccinate → phosphate + quinolinate + 2 H2O  (system)
   Genes: WP_024853606.1
Subsystem: nicotine biosynthesis

1. quinolinate synthase, EC 2.5.1.72
   glycerone phosphate + 2-iminosuccinate → phosphate + quinolinate + 2 H2O  (system)
   Genes: WP_024853606.1
Subsystem: superpathway of nicotine biosynthesis

1. triose phosphate isomerase;D-glyceraldehyde-3-phosphate aldose-ketose-isomerase;triosephosphate isomerase;triose-phosphate isomerase, EC 5.3.1.1
   D-glyceraldehyde 3-phosphate ⇌ glycerone phosphate  (system)
   Genes: WP_024854564.1 or WP_024854565.1
Subsystem: sucrose degradation V (sucrose alpha-glucosidase)

1. pyruvate carboxylase, EC 6.4.1.1
   ATP + hydrogencarbonate + pyruvate → ADP + oxaloacetate + H+ + phosphate  (system)
   Genes: WP_024854859.1
Subsystem: Methanobacterium thermoautotrophicum biosynthetic metabolism

1. pyrroline-5-carboxylate reductase;PCA reductase, EC 1.5.1.2
   (S)-1-pyrroline-5-carboxylate + NADH-P-OR-NOP + 2 H+ → NAD(P)+ + L-proline  (system)
   Genes: WP_024853816.1
Subsystem: L-arginine degradation VI (arginase 2 pathway)

1. pyrroline-5-carboxylate reductase;PCA reductase, EC 1.5.1.2
   (S)-1-pyrroline-5-carboxylate + NADH-P-OR-NOP + 2 H+ → NAD(P)+ + L-proline  (system)
   Genes: WP_024853816.1
Subsystem: L-ornithine degradation II (Stickland reaction)

1. pyrroline-5-carboxylate reductase;PCA reductase, EC 1.5.1.2
   (S)-1-pyrroline-5-carboxylate + NADH-P-OR-NOP + 2 H+ → NAD(P)+ + L-proline  (system)
   Genes: WP_024853816.1
2. L-ornithine carbamoyltransferase;ornithine carbamoyltransferase, catabolic, EC 2.1.3.3
   carbamoyl phosphate + L-ornithine ⇌ L-citrulline + H+ + phosphate  (system)
   Genes: WP_081741094.1
Subsystem: L-proline biosynthesis II (from arginine)

1. 4-amino-2-methyl-5-phosphomethylpyrimidine kinase;HMP-P kinase;4-amino-2-methyl-5-hydroxymethylpyrimidine phosphate kinase;hydroxymethylpyrimidine phosphate (HMP-P) kinase, EC 2.7.4.7
   4-amino-2-methyl-5-(phosphooxymethyl)pyrimidine + ATP → ADP + 4-amino-2-methyl-5-(diphosphooxymethyl)pyrimidine  (system)
   Genes: WP_024854277.1
Subsystem: 4-amino-2-methyl-5-diphosphomethylpyrimidine biosynthesis

1. 4-amino-2-methyl-5-phosphomethylpyrimidine kinase;HMP-P kinase;4-amino-2-methyl-5-hydroxymethylpyrimidine phosphate kinase;hydroxymethylpyrimidine phosphate (HMP-P) kinase, EC 2.7.4.7
   4-amino-2-methyl-5-(phosphooxymethyl)pyrimidine + ATP → ADP + 4-amino-2-methyl-5-(diphosphooxymethyl)pyrimidine  (system)
   Genes: WP_024854277.1
Subsystem: 4-amino-2-methyl-5-diphosphomethylpyrimidine biosynthesis (yeast)

1. HMP kinase;4-amino-2-methyl-5-hydroxymethylpyrimidine kinase;hydroxymethylpyrimidine (HMP) kinase, EC 2.7.1.49
   ATP + 4-amino-2-methyl-5-pyrimidinemethanol → ADP + 4-amino-2-methyl-5-(phosphooxymethyl)pyrimidine + H+  (system)
   Genes: WP_024854277.1
2. 4-amino-2-methyl-5-phosphomethylpyrimidine kinase;HMP-P kinase;4-amino-2-methyl-5-hydroxymethylpyrimidine phosphate kinase;hydroxymethylpyrimidine phosphate (HMP-P) kinase, EC 2.7.4.7
   4-amino-2-methyl-5-(phosphooxymethyl)pyrimidine + ATP → ADP + 4-amino-2-methyl-5-(diphosphooxymethyl)pyrimidine  (system)
   Genes: WP_024854277.1
Subsystem: hydroxymethylpyrimidine salvage

1. phosphoserine transaminase;phosphoserine aminotransferase;3-phosphoserine aminotransferase, EC 2.6.1.52
   2-oxoglutarate + 3-phospho-L-serine ⇌ 3-phosphooxypyruvate + L-glutamate  (system)
   Genes: WP_024852489.1
2. D-3-phosphoglycerate dehydrogenase, EC 1.1.1.95
   3-phospho-D-glycerate + NAD+ ⇌ 3-phosphooxypyruvate + NADH + H+  (system)
   Genes: WP_024852488.1
Subsystem: L-cysteine biosynthesis IX (Trichomonas vaginalis)

1. phosphoserine transaminase;phosphoserine aminotransferase;3-phosphoserine aminotransferase, EC 2.6.1.52
   2-oxoglutarate + 3-phospho-L-serine ⇌ 3-phosphooxypyruvate + L-glutamate  (system)
   Genes: WP_024852489.1
2. D-3-phosphoglycerate dehydrogenase, EC 1.1.1.95
   3-phospho-D-glycerate + NAD+ ⇌ 3-phosphooxypyruvate + NADH + H+  (system)
   Genes: WP_024852488.1
Subsystem: L-serine biosynthesis I

1. ribose-phosphate pyrophosphokinase;ribose-phosphate diphosphokinase, EC 2.7.6.1
   ATP + ribose-5-phosphate ⇌ AMP + H+ + 5-phospho-alpha-D-ribose 1-diphosphate  (system)
   Genes: WP_024854046.1
Subsystem: PRPP biosynthesis

1. threonine synthase, EC 4.2.3.1
   O-phospho-L-homoserine + H2O → phosphate + L-threonine  (system)
   Genes: WP_024854390.1
Subsystem: L-threonine biosynthesis

1. L-threonine ammonia-lyase;threonine deaminase;threonine dehydratase;L-threonine deaminase, EC 4.3.1.19
   L-threonine → 2-oxobutanoate + ammonium  (system)
   Genes: WP_024852433.1
Subsystem: L-threonine degradation V

1. propionyl-CoA carboxylase;propionyl CoA carboxylase, EC 6.4.1.3
   ATP + hydrogencarbonate + propanoyl-CoA ⇌ ADP + (S)-methylmalonyl-CoA + H+ + phosphate  (system)
   Genes: WP_024854856.1
Subsystem: propanoyl CoA degradation I

1. hydroxyethylthiazole kinase, EC 2.7.1.50
   ATP + 5-(2-hydroxyethyl)-4-methylthiazole → ADP + H+ + 4-methyl-5-(2-phosphooxyethyl)thiazole  (system)
   Genes: WP_024854276.1
2. TMP diphosphorylase;thiamine-phosphate diphosphorylase;thiamine monophosphate pyrophosphorylase;thiamine phosphate synthase, EC 2.5.1.3
   4-amino-2-methyl-5-(diphosphooxymethyl)pyrimidine + H+ + 4-methyl-5-(2-phosphooxyethyl)thiazole → diphosphate + thiamine phosphate  (system)
   Genes: WP_024854277.1
Subsystem: thiamine salvage II

1. thiamine pyrophosphokinase, EC 2.7.6.2
   ATP + thiamine → AMP + H+ + thiamine diphosphate  (system)
   Genes: WP_024854313.1
Subsystem: thiamine diphosphate biosynthesis III (Staphylococcus)

1. thiamine pyrophosphokinase, EC 2.7.6.2
   ATP + thiamine → AMP + H+ + thiamine diphosphate  (system)
   Genes: WP_024854313.1
2. TMP diphosphorylase;thiamine-phosphate diphosphorylase;thiamine monophosphate pyrophosphorylase;thiamine phosphate synthase, EC 2.5.1.3
   4-amino-2-methyl-5-(diphosphooxymethyl)pyrimidine + H+ + 4-methyl-5-(2-phosphooxyethyl)thiazole → diphosphate + thiamine phosphate  (system)
   Genes: WP_024854277.1
Subsystem: thiamine diphosphate biosynthesis IV (eukaryotes)

1. thiamine pyrophosphokinase, EC 2.7.6.2
   ATP + thiamine → AMP + H+ + thiamine diphosphate  (system)
   Genes: WP_024854313.1
Subsystem: thiamine salvage III

1. prephenate dehydratase, EC 4.2.1.51
   prephenate + H+ ⇌ CO2 + 3-phenyl-2-oxopropanoate + H2O  (system)
   Genes: WP_024852414.1
Subsystem: L-phenylalanine biosynthesis III (cytosolic, plants)

1. 6-phosphotagatose kinase;D-tagatose-6-phosphate kinase, EC 2.7.1.144
   ATP + D-tagatofuranose 6-phosphate → ADP + H+ + D-tagatofuranose 1,6-bisphosphate  (system)
   Genes: WP_024853093.1
2. tagatose-1,6-bisphosphate aldolase;D-tagatose-1,6-bisphosphate aldolase;D-tagatose-1,6-diphosphate aldolase, EC 4.1.2.40
   D-tagatofuranose 1,6-bisphosphate → glycerone phosphate + D-glyceraldehyde 3-phosphate  (system)
   Genes: WP_024853097.1
Subsystem: D-galactosamine and N-acetyl-D-galactosamine degradation

1. 6-phosphotagatose kinase;D-tagatose-6-phosphate kinase, EC 2.7.1.144
   ATP + D-tagatofuranose 6-phosphate → ADP + H+ + D-tagatofuranose 1,6-bisphosphate  (system)
   Genes: WP_024853093.1
2. tagatose-1,6-bisphosphate aldolase;D-tagatose-1,6-bisphosphate aldolase;D-tagatose-1,6-diphosphate aldolase, EC 4.1.2.40
   D-tagatofuranose 1,6-bisphosphate → glycerone phosphate + D-glyceraldehyde 3-phosphate  (system)
   Genes: WP_024853097.1
Subsystem: N-acetyl-D-galactosamine degradation

1. 6-phosphotagatose kinase;D-tagatose-6-phosphate kinase, EC 2.7.1.144
   ATP + D-tagatofuranose 6-phosphate → ADP + H+ + D-tagatofuranose 1,6-bisphosphate  (system)
   Genes: WP_024853093.1
2. tagatose-1,6-bisphosphate aldolase;D-tagatose-1,6-bisphosphate aldolase;D-tagatose-1,6-diphosphate aldolase, EC 4.1.2.40
   D-tagatofuranose 1,6-bisphosphate → glycerone phosphate + D-glyceraldehyde 3-phosphate  (system)
   Genes: WP_024853097.1
Subsystem: lactose and galactose degradation I

1. phosphoglucomutase;alpha-phosphoglucomutase, EC 5.4.2.2
   alpha-D-glucopyranose 1-phosphate ⇌ D-glucose-6-phosphate  (system)
   Genes: WP_024853845.1
Subsystem: UDP-alpha-D-glucose biosynthesis I

1. phosphoglucomutase;alpha-phosphoglucomutase, EC 5.4.2.2
   alpha-D-glucopyranose 1-phosphate ⇌ D-glucose-6-phosphate  (system)
   Genes: WP_024853845.1
2. phosphohexose isomerase;phosphoglucose isomerase;glucose-6-phosphate isomerase;Glucose-6-phosphate isomerase;glucose 6-phosphate isomerase, EC 5.3.1.9
   D-glucose-6-phosphate ⇌ beta-D-fructofuranose 6-phosphate  (system)
   Genes: WP_024853777.1
Subsystem: chitin biosynthesis

1. phosphoglucomutase;alpha-phosphoglucomutase, EC 5.4.2.2
   alpha-D-glucopyranose 1-phosphate ⇌ D-glucose-6-phosphate  (system)
   Genes: WP_024853845.1
Subsystem: glycogen biosynthesis III (from alpha-maltose 1-phosphate)

1. phosphoglucomutase;alpha-phosphoglucomutase, EC 5.4.2.2
   alpha-D-glucopyranose 1-phosphate ⇌ D-glucose-6-phosphate  (system)
   Genes: WP_024853845.1
Subsystem: glycogen degradation II

1. phosphoglucomutase;alpha-phosphoglucomutase, EC 5.4.2.2
   alpha-D-glucopyranose 1-phosphate ⇌ D-glucose-6-phosphate  (system)
   Genes: WP_024853845.1
Subsystem: starch degradation III

1. phosphoglucomutase;alpha-phosphoglucomutase, EC 5.4.2.2
   alpha-D-glucopyranose 1-phosphate ⇌ D-glucose-6-phosphate  (system)
   Genes: WP_024853845.1
Subsystem: starch degradation V

1. phosphoglucomutase;alpha-phosphoglucomutase, EC 5.4.2.2
   alpha-D-glucopyranose 1-phosphate ⇌ D-glucose-6-phosphate  (system)
   Genes: WP_024853845.1
Subsystem: streptomycin biosynthesis

1. succinylornithine transaminase, EC 2.6.1.81
   2-oxoglutarate + N2-succinyl-L-ornithine ⇌ N2-succinyl-L-glutamate 5-semialdehyde + L-glutamate  (system)
   Genes: WP_024852607.1
Subsystem: L-arginine degradation II (AST pathway)

1. CDP-diacylglycerol glycerol-3-phosphate 3-phosphatidyltransferase;phosphatidylglycerophosphate synthase;CDP-diacylglycerol--glycerol-3-phosphate 3-phosphatidyltransferase;phosphatidylglycerolphosphate synthase, EC 2.7.8.5
   CDP-DAG + sn-glycerol 3-phosphate → CMP + 1-(3-sn-phosphatidyl)-sn-glycerol 3-phosphate + H+  (system)
   Genes: WP_114149250.1
Subsystem: cardiolipin biosynthesis II

1. CDP-diacylglycerol glycerol-3-phosphate 3-phosphatidyltransferase;phosphatidylglycerophosphate synthase;CDP-diacylglycerol--glycerol-3-phosphate 3-phosphatidyltransferase;phosphatidylglycerolphosphate synthase, EC 2.7.8.5
   CDP-DAG + sn-glycerol 3-phosphate → CMP + 1-(3-sn-phosphatidyl)-sn-glycerol 3-phosphate + H+  (system)
   Genes: WP_114149250.1
Subsystem: cardiolipin biosynthesis III

1. CDP-diacylglycerol glycerol-3-phosphate 3-phosphatidyltransferase;phosphatidylglycerophosphate synthase;CDP-diacylglycerol--glycerol-3-phosphate 3-phosphatidyltransferase;phosphatidylglycerolphosphate synthase, EC 2.7.8.5
   CDP-DAG + sn-glycerol 3-phosphate → CMP + 1-(3-sn-phosphatidyl)-sn-glycerol 3-phosphate + H+  (system)
   Genes: WP_114149250.1
Subsystem: phosphatidylglycerol biosynthesis I (plastidic)

1. CDP-diacylglycerol glycerol-3-phosphate 3-phosphatidyltransferase;phosphatidylglycerophosphate synthase;CDP-diacylglycerol--glycerol-3-phosphate 3-phosphatidyltransferase;phosphatidylglycerolphosphate synthase, EC 2.7.8.5
   CDP-DAG + sn-glycerol 3-phosphate → CMP + 1-(3-sn-phosphatidyl)-sn-glycerol 3-phosphate + H+  (system)
   Genes: WP_114149250.1
Subsystem: phosphatidylglycerol biosynthesis II (non-plastidic)

1. phosphate acetyltransferase;phosphotransacetylase, EC 2.3.1.8
   acetyl-CoA + phosphate ⇌ acetyl phosphate + CoA  (system)
   Genes: WP_009244540.1 or WP_009244996.1
Subsystem: sulfoacetaldehyde degradation I

1. phosphate acetyltransferase;phosphotransacetylase, EC 2.3.1.8
   acetyl-CoA + phosphate ⇌ acetyl phosphate + CoA  (system)
   Genes: WP_009244540.1 or WP_009244996.1
Subsystem: sulfolactate degradation II

1. 5-hydroxybenzimidazole synthase, EC 4.1.99.23
   5-amino-1-(5-phospho-beta-D-ribosyl)imidazole + A(H2) + S-Adenosyl-L-methionine → ammonium + an oxidized electron carrier + 5'-deoxyadenosine + 5-hydroxybenzimidazole + formate + L-methionine + 2 H+ + phosphate  (system)
   Genes: WP_024852770.1
   Evidence: PMID 26246619
Subsystem: 5,6-dimethylbenzimidazole biosynthesis II (anaerobic)

1. phosphohexose isomerase;phosphoglucose isomerase;glucose-6-phosphate isomerase;Glucose-6-phosphate isomerase;glucose 6-phosphate isomerase, EC 5.3.1.9
   D-glucose-6-phosphate ⇌ beta-D-fructofuranose 6-phosphate  (system)
   Genes: WP_024853777.1
Subsystem: 1,5-anhydrofructose degradation

1. phosphohexose isomerase;phosphoglucose isomerase;glucose-6-phosphate isomerase;Glucose-6-phosphate isomerase;glucose 6-phosphate isomerase, EC 5.3.1.9
   D-glucose-6-phosphate ⇌ beta-D-fructofuranose 6-phosphate  (system)
   Genes: WP_024853777.1
Subsystem: D-sorbitol biosynthesis I

1. phosphohexose isomerase;phosphoglucose isomerase;glucose-6-phosphate isomerase;Glucose-6-phosphate isomerase;glucose 6-phosphate isomerase, EC 5.3.1.9
   D-glucose-6-phosphate ⇌ beta-D-fructofuranose 6-phosphate  (system)
   Genes: WP_024853777.1
Subsystem: GDP-mannose biosynthesis

1. phosphohexose isomerase;phosphoglucose isomerase;glucose-6-phosphate isomerase;Glucose-6-phosphate isomerase;glucose 6-phosphate isomerase, EC 5.3.1.9
   D-glucose-6-phosphate ⇌ beta-D-fructofuranose 6-phosphate  (system)
   Genes: WP_024853777.1
Subsystem: formaldehyde oxidation I

1. phosphohexose isomerase;phosphoglucose isomerase;glucose-6-phosphate isomerase;Glucose-6-phosphate isomerase;glucose 6-phosphate isomerase, EC 5.3.1.9
   D-glucose-6-phosphate ⇌ beta-D-fructofuranose 6-phosphate  (system)
   Genes: WP_024853777.1
Subsystem: sucrose biosynthesis III

1. spermidine synthase, EC 2.5.1.16
   putrescine + S-adenosyl 3-(methylsulfanyl)propylamine ⇌ S-methyl-5'-thioadenosine + H+ + spermidine  (system)
   Genes: WP_024853794.1
Subsystem: spermidine biosynthesis I

1. phosphopantothenoylcysteine decarboxylase;4'-phosphopantothenoylcysteine decarboxylase, EC 4.1.1.36
   H+ + (R)-4'-phosphopantothenoyl-L-cysteine → CO2 + 4'-phosphopantetheine  (system)
   Genes: WP_024853207.1
2. 4'-phosphopantetheine adenylyltransferase;pantetheine-phosphate adenylyltransferase;4'-phosphopantotheine adenylyltransferase, EC 2.7.7.3
   ATP + 4'-phosphopantetheine + H+ → 3'-dephospho-CoA + diphosphate  (system)
   Genes: WP_004843418.1
Subsystem: coenzyme A biosynthesis II (eukaryotic)

1. serine acetyltransferase;serine O-acetyltransferase, EC 2.3.1.30
   acetyl-CoA + L-serine → O-acetyl-L-serine + CoA  (system)
   Genes: WP_024852536.1
Subsystem: D-cycloserine biosynthesis

1. serine acetyltransferase;serine O-acetyltransferase, EC 2.3.1.30
   acetyl-CoA + L-serine → O-acetyl-L-serine + CoA  (system)
   Genes: WP_024852536.1
Subsystem: L-cysteine biosynthesis VII (from S-sulfo-L-cysteine)

1. serine acetyltransferase;serine O-acetyltransferase, EC 2.3.1.30
   acetyl-CoA + L-serine → O-acetyl-L-serine + CoA  (system)
   Genes: WP_024852536.1
Subsystem: seleno-amino acid biosynthesis (plants)

1. porphobilinogen deaminase;hydroxymethylbilane synthase, EC 2.5.1.61
   4 porphobilinogen + H2O → 4 ammonium + preuroporphyrinogen  (system)
   Genes: WP_024854412.1
Subsystem: tetrapyrrole biosynthesis II (from glycine)

1. methionine adenosyltransferase;S-adenosylmethionine synthetase;S-adenosylmethionine synthase, EC 2.5.1.6
   ATP + L-methionine + H2O → diphosphate + phosphate + S-Adenosyl-L-methionine  (system)
   Genes: WP_024852691.1 or WP_024852751.1 or WP_024853433.1 or WP_024853718.1
Subsystem: 2'-deoxymugineic acid phytosiderophore biosynthesis

1. methionine adenosyltransferase;S-adenosylmethionine synthetase;S-adenosylmethionine synthase, EC 2.5.1.6
   ATP + L-methionine + H2O → diphosphate + phosphate + S-Adenosyl-L-methionine  (system)
   Genes: WP_024852691.1 or WP_024852751.1 or WP_024853433.1 or WP_024853718.1
Subsystem: L-methionine degradation I (to L-homocysteine)

1. methionine adenosyltransferase;S-adenosylmethionine synthetase;S-adenosylmethionine synthase, EC 2.5.1.6
   ATP + L-methionine + H2O → diphosphate + phosphate + S-Adenosyl-L-methionine  (system)
   Genes: WP_024852691.1 or WP_024852751.1 or WP_024853433.1 or WP_024853718.1
Subsystem: S-adenosyl-L-methionine biosynthesis

1. methionine adenosyltransferase;S-adenosylmethionine synthetase;S-adenosylmethionine synthase, EC 2.5.1.6
   ATP + L-methionine + H2O → diphosphate + phosphate + S-Adenosyl-L-methionine  (system)
   Genes: WP_024852691.1 or WP_024852751.1 or WP_024853433.1 or WP_024853718.1
Subsystem: S-adenosyl-L-methionine cycle II

1. methionine adenosyltransferase;S-adenosylmethionine synthetase;S-adenosylmethionine synthase, EC 2.5.1.6
   ATP + L-methionine + H2O → diphosphate + phosphate + S-Adenosyl-L-methionine  (system)
   Genes: WP_024852691.1 or WP_024852751.1 or WP_024853433.1 or WP_024853718.1
Subsystem: ethylene biosynthesis I (plants)

1. NMN amidohydrolase, EC 3.5.1.42
   beta-nicotinamide D-ribonucleotide + H2O → ammonium + beta-nicotinate D-ribonucleotide  (system)
   Genes: WP_024852407.1
Subsystem: NAD salvage pathway II (PNC IV cycle)

1. nicotine dehydrogenase, EC 1.5.99.4
   an oxidized electron carrier + (S)-nicotine + H2O → (S)-6-hydroxynicotine + A(H2)  (system)
   Genes: WP_024852838.1
Subsystem: nicotine degradation III (VPP pathway)

1. 2-oxo-6-methylthiohexanoate aminotransferase
   Amino-Acids-20 + 6-(methylsulfanyl)-2-oxohexanoate ⇌ 2-Oxo-carboxylates + L-dihomomethionine  (system)
   Genes: WP_024854363.1
Subsystem: aliphatic glucosinolate biosynthesis, side chain elongation cycle

1. NAD kinase;NAD(+) kinase, EC 2.7.1.23
   ATP + NAD+ → ADP + NADP+ + H+  (system)
   Genes: WP_004840259.1
Subsystem: NAD phosphorylation and dephosphorylation

1. NAD kinase;NAD(+) kinase, EC 2.7.1.23
   ATP + NAD+ → ADP + NADP+ + H+  (system)
   Genes: WP_004840259.1
Subsystem: NAD phosphorylation and transhydrogenation

1. NAD kinase;NAD(+) kinase, EC 2.7.1.23
   ATP + NAD+ → ADP + NADP+ + H+  (system)
   Genes: WP_004840259.1
Subsystem: NAD/NADH phosphorylation and dephosphorylation

1. NAD kinase;NAD(+) kinase, EC 2.7.1.23
   ATP + NAD+ → ADP + NADP+ + H+  (system)
   Genes: WP_004840259.1
Subsystem: NAD/NADP-NADH/NADPH mitochondrial interconversion (yeast)

1. peptidoglycan DD-transpeptidase, EC 3.4.16.4
   CPD-17927 + CPD-17931 → a nascent peptidoglycan with D,D cross-links (meso-diaminopimelate containing) + D-alanine  (system)
   Genes: WP_024852508.1
2. D-alanyl-D-alanine carboxypeptidase;peptidoglycan DD-carboxypeptidase, EC 3.4.16.4
   CPD-17927 + H2O → CPD-17926 + D-alanine  (system)
   Genes: WP_024852362.1 or WP_024852508.1 or WP_024854853.1
Subsystem: peptidoglycan maturation (meso-diaminopimelate containing)

1. monoglucosyldiacylglycerol synthase;diacylglycerol beta-glucosyltransferase, EC 2.4.1.336
   UDP-alpha-D-glucose + 1,2-Diacyl-sn-glycerol → Glcbeta1->3acyl2Gro + H+ + UDP  (system)
   Genes: WP_024854343.1
Subsystem: galactolipid biosynthesis II

1. 5'-methylthioadenosine nucleosidase;MTA nucleosidase, EC 3.2.2.16
   S-methyl-5'-thioadenosine + H2O → adenine + 5-(methylsulfanyl)-alpha-D-ribose  (system)
   Genes: WP_004842838.1
Subsystem: S-methyl-5'-thioadenosine degradation I

1. 5'-methylthioadenosine nucleosidase;MTA nucleosidase, EC 3.2.2.16
   S-methyl-5'-thioadenosine + H2O → adenine + 5-(methylsulfanyl)-alpha-D-ribose  (system)
   Genes: WP_004842838.1
Subsystem: S-methyl-5'-thioadenosine degradation IV

1. NADP-dependent methylene tetrahydrofolate dehydrogenase;NADP+-dependent methylenetetrahydrofolate dehydrogenase;NADP-dependent methylenetetrahydrofolate dehydrogenase;5,10-methylenetetrahydrofolate:NADP+ oxidoreductase, EC 1.5.1.5
   (-)CH2H4folate + NADP+ ⇌ 5-10-METHENYL-THF-GLU-N + NADPH  (system)
   Genes: WP_024852472.1
2. methenyl tetrahydrofolate cyclohydrolase;methenyltetrahydrofolate cyclohydrolase;5,10-methenyltetrahydrofolate 5-hydrolase (decyclizing);5,10-methenyl-tetrahydropteroyl-[gamma-Glu] 5-hydrolase (decyclizing), EC 3.5.4.9
   5-10-METHENYL-THF-GLU-N + H2O ⇌ FORMYL-THF-GLU-N + H+  (system)
   Genes: WP_024852472.1
Subsystem: formaldehyde oxidation VII (THF pathway)

1. methenyl tetrahydrofolate cyclohydrolase;methenyltetrahydrofolate cyclohydrolase;5,10-methenyltetrahydrofolate 5-hydrolase (decyclizing);5,10-methenyl-tetrahydropteroyl-[gamma-Glu] 5-hydrolase (decyclizing), EC 3.5.4.9
   5-10-METHENYL-THF-GLU-N + H2O ⇌ FORMYL-THF-GLU-N + H+  (system)
   Genes: WP_024852472.1
Subsystem: L-histidine degradation III

1. 2-(4-hydroxybenzyl)-malate synthase
   acetyl-CoA + 3-(4-hydroxyphenyl)pyruvate + H2O → CoA + 2-(4-hydroxybenzyl)-malate + H+  (system)
   Genes: WP_024854855.1
   Evidence: PMID 22998630
Subsystem: 3-hydroxy-L-homotyrosine biosynthesis

1. unsaturated hyaluronan disaccharide hydrolase, EC 3.2.1.179, 3.2.1.180
   3-(4-deoxy-beta-D-gluc-4-enuronosyl)-N-acetyl-D-glucosamine + H2O → 4-deoxy-L-threo-hex-4-enopyranuronate + N-Acetyl-D-glucosamine  (system)
   Genes: WP_024853157.1
   Evidence: PMID 16630576, 10441389, 15148314, 4730325
Subsystem: hyaluronan degradation

1. malate dehydrogenase (oxaloacetate-decarboxylating) (NADP+), EC 1.1.1.40
   (S)-malate + NADP+ → CO2 + NADPH + pyruvate  (system)
   Genes: WP_024852567.1 or WP_024853874.1
Subsystem: C4 photosynthetic carbon assimilation cycle, NADP-ME type

1. LTE4 dipeptidase;LTD4 dipeptidase 2, EC 3.4.13.19
   leukotriene-D4 + H2O → leukotriene-E4 + glycine  (system)
   Genes: WP_024852611.1
Subsystem: leukotriene biosynthesis

1. lysine decarboxylase;L-lysine decarboxylase, EC 4.1.1.18
   L-lysine + H+ → cadaverine + CO2  (system)
   Genes: WP_024854024.1
Subsystem: L-lysine degradation I

1. lysine decarboxylase;L-lysine decarboxylase, EC 4.1.1.18
   L-lysine + H+ → cadaverine + CO2  (system)
   Genes: WP_024854024.1
Subsystem: L-lysine degradation X

1. lysine decarboxylase;L-lysine decarboxylase, EC 4.1.1.18
   L-lysine + H+ → cadaverine + CO2  (system)
   Genes: WP_024854024.1
Subsystem: bisucaberin biosynthesis

1. lysine decarboxylase;L-lysine decarboxylase, EC 4.1.1.18
   L-lysine + H+ → cadaverine + CO2  (system)
   Genes: WP_024854024.1
Subsystem: desferrioxamine B biosynthesis

1. lysine decarboxylase;L-lysine decarboxylase, EC 4.1.1.18
   L-lysine + H+ → cadaverine + CO2  (system)
   Genes: WP_024854024.1
Subsystem: desferrioxamine E biosynthesis

1. lysine decarboxylase;L-lysine decarboxylase, EC 4.1.1.18
   L-lysine + H+ → cadaverine + CO2  (system)
   Genes: WP_024854024.1
Subsystem: lupanine biosynthesis